One subsystem of AGORA2 Escherichia coli 99 1753, a genome-scale metabolic model of Escherichia coli 99 1753, version 2.01: 24 reactions and 36 genes.

1. aconitase (half-reaction A, Citrate hydro-lyase), EC 4.2.1.3
   Citrate <-> cis-Aconitate + H2O  (cytosol)
   Genes: BB95_RS22360 or (BB95_RS15225 and BB95_RS15225)

2. aconitase (half-reaction B, Isocitrate hydro-lyase), EC 4.2.1.3
   cis-Aconitate + H2O <-> Isocitrate  (cytosol)
   Genes: BB95_RS22360 or (BB95_RS15225 and BB95_RS15225)

3. isocitrate dehydrogenase NAD irreversible
   Isocitrate + NAD+ -> 2-Oxoglutarate + CO2 + NADH  (cytosol)

4. 2-oxoglutarate dehydrogenase, EC 1.2.4.2
   2-Oxoglutarate + H+ + Thiamine diphosphate -> 3-Carboxy-1-hydroxypropyl-ThPP + CO2  (cytosol)
   Genes: 1005440.3.230_13.peg or 1005440.3.890_11.peg or 1005440.3.891_12.peg

5. 3-Carboxy-1-hydroxypropyl-ThPP:lipoamide, EC 1.2.4.2
   3-Carboxy-1-hydroxypropyl-ThPP + lipoamide <-> S-Succinyldihydrolipoamide + Thiamine diphosphate  (cytosol)
   Genes: 1005440.3.230_13.peg or 1005440.3.890_11.peg or 1005440.3.891_12.peg

6. Isocitrate Dehydrogenase (NADP), EC 1.1.1.42
   Isocitrate + NADP+ -> 2-Oxoglutarate + CO2 + NADPH  (cytosol)
   Genes: 1005440.3.1616_7.peg

7. Isocitrate lyase, EC 4.1.3.1
   Isocitrate -> glyoxylate + Succinate  (cytosol)
   Genes: 1005440.3.4715_41.peg

8. succinate dehydrogenase
   FAD + Succinate -> FADH2 + Fumarate  (cytosol)

9. fumarate reductase, EC 1.3.99.1
   Fumarate + Menaquinol 8 -> Menaquinone 8 + Succinate  (cytosol)
   Genes: 1005440.3.38_24.peg or 1005440.3.39_26.peg

10. succinate dehydrogenase (irreversible) (menaquinone8)
   Menaquinone 8 + Succinate -> Fumarate + Menaquinol 8  (cytosol)
   Genes: 1005440.3.885_29.peg or 1005440.3.886_33.peg

11. fumarate reductase, EC 1.3.99.1
   2-Demethylmenaquinol 8 + Fumarate -> 2-Demethylmenaquinone 8 + Succinate  (cytosol)
   Genes: 1005440.3.38_24.peg or 1005440.3.39_26.peg

12. succinate dehydrogenase (irreversible), EC 1.3.5.2
   Ubiquinone-8 + Succinate -> Fumarate + Ubiquinol-8  (cytosol)
   Genes: 1005440.3.885_29.peg or 1005440.3.886_33.peg

13. fumarate reductase, EC 1.3.99.1
   Fumarate + Ubiquinol-8 -> Ubiquinone-8 + Succinate  (cytosol)

14. succinyl-CoA synthetase (ADP-forming), EC 6.2.1.5
   ATP + CoA + Succinate <-> ADP + phosphate + Succinyl-CoA  (cytosol)
   Genes: 1005440.3.892_21.peg or 1005440.3.893_20.peg

15. succinyl-CoA:enzyme N6-(dihydrolipoyl)lysine S-succinyltransferase, irreversible
   dihydrolipoamide + Succinyl-CoA -> S-Succinyldihydrolipoamide + CoA  (cytosol)
   Genes: 1005440.3.230_13.peg or 1005440.3.890_11.peg or 1005440.3.891_12.peg

16. Fumarase, EC 4.2.1.2
   Fumarate + H2O <-> L-malate  (cytosol)
   Genes: 1005440.3.2145_36.peg or 1005440.3.2146_34.peg or 1005440.3.4846_35.peg or 1005440.3.4864_36.peg or 1005440.3.897_37.peg

17. (S)-Malate:FAD oxidoreductase, irreversible
   FAD + L-malate -> FADH2 + Oxaloacetate  (cytosol)
   Genes: BB95_RS10330 or WP_000758066.1

18. Malate Dehydrogenase, EC 1.1.1.299, 1.1.1.37
   L-malate + NAD+ <-> H+ + NADH + Oxaloacetate  (cytosol)
   Genes: 1005440.3.3914_38.peg

19. ITP oxaloacetate carboxy lyase adding ITP phosphoenolpyruvate forming, irreversible
   ITP(3-) + Oxaloacetate -> CO2 + IDP(3-) + Phosphoenolpyruvate  (cytosol)
   Genes: BB95_RS03740

20. Oxaloacetate synthase, reversible, EC 2.3.3.1, 2.3.3.3, 4.1.3.7
   Citrate + CoA + H+ <-> Acetyl-CoA + H2O + Oxaloacetate  (cytosol)
   Genes: 1005440.3.883.peg

21. phosphoenolpyruvate carboxykinase, EC 4.1.1.49
   ATP + Oxaloacetate -> ADP + CO2 + Phosphoenolpyruvate  (cytosol)
   Genes: BB95_RS04985

22. malic enzyme (NAD), EC 1.1.1.38
   L-malate + NAD+ -> CO2 + NADH + Pyruvate  (cytosol)
   Genes: BB95_RS14405 or WP_000433455.1

23. Citrate Lyase, EC 4.1.3.6
   Citrate -> Acetate + Oxaloacetate  (cytosol)
   Genes: BB95_RS19835 or BB95_RS19840 or BB95_RS19830

24. succinate dehyrdogenase, EC 1.3.99.1
   FADH2 + Ubiquinone-8 <-> FAD + Ubiquinol-8  (cytosol)
   Genes: ((WP_000775540.1 or BB95_RS23295 or BB95_RS19380) and (BB95_RS19375 or BB95_RS23290)) or BB95_RS0123905 or BB95_RS19385

Genes: 1005440.3.230_13.peg, 1005440.3.890_11.peg, 1005440.3.891_12.peg, BB95_RS22360, BB95_RS15225, BB95_RS19835, BB95_RS19840, BB95_RS19830, 1005440.3.38_24.peg, 1005440.3.39_26.peg, 1005440.3.2145_36.peg, 1005440.3.2146_34.peg, 1005440.3.4846_35.peg, 1005440.3.4864_36.peg, 1005440.3.897_37.peg, 1005440.3.1616_7.peg, 1005440.3.4715_41.peg, BB95_RS10330, WP_000758066.1, 1005440.3.3914_38.peg, BB95_RS14405, WP_000433455.1, BB95_RS03740, 1005440.3.883.peg, BB95_RS04985, WP_000775540.1, BB95_RS23295, BB95_RS19380, BB95_RS19375, BB95_RS23290, BB95_RS0123905, BB95_RS19385, 1005440.3.885_29.peg, 1005440.3.886_33.peg, 1005440.3.892_21.peg, 1005440.3.893_20.peg

Subsystem: Citric acid cycle